Metabolic pathways - Escherichia coli ATCC 8739 (part 4 of 10)
KEGG pathway ecl01100
Organism: Escherichia coli ATCC 8739 (Prokaryotes > Bacteria > Enterobacteria > Escherichia)
Projected from a reference pathway through KEGG orthologs, so not all of it need apply to this organism.

[Lysine degradation, bacteria, L-lysine => succinate (module M00956, complete in this genome)]
Step 5: 5-Oxopentanoate <=> Glutarate. 5-Oxopentanoate + NAD+ + H2O <=> Glutarate + NADH + H+ (R02401, EC 1.2.1.20). Catalysed by succinate-semialdehyde dehydrogenase / glutarate-semialdehyde dehydrogenase: EcolC_1045.
Step 6: Glutarate + 2-Oxoglutarate <=> (S)-2-Hydroxyglutarate + Succinate. Glutarate + 2-Oxoglutarate + Oxygen <=> (S)-2-Hydroxyglutarate + Succinate + CO2 (R12216, EC 1.14.11.64). Catalysed by glutarate dioxygenase: EcolC_1047.
Step 7: (S)-2-Hydroxyglutarate <=> 2-Oxoglutarate. (S)-2-Hydroxyglutarate + Quinone <=> 2-Oxoglutarate + Hydroquinone (R12217, EC 1.1.5.13). Catalysed by (S)-2-hydroxyglutarate dehydrogenase: EcolC_1046.

[UDP-MurNAc biosynthesis, Fru-6P => UDP-MurNAc (module M00995, complete in this genome)]
Step 1: D-Fructose 6-phosphate <=> D-Glucosamine 6-phosphate. L-Glutamine + D-Fructose 6-phosphate <=> L-Glutamate + D-Glucosamine 6-phosphate (R00768, EC 2.6.1.16). Catalysed by glutamine---fructose-6-phosphate transaminase (isomerizing): EcolC_4265.
Step 2: D-Glucosamine 6-phosphate <=> alpha-D-Glucosamine 1-phosphate. alpha-D-Glucosamine 1-phosphate <=> D-Glucosamine 6-phosphate (R02060, EC 5.4.2.10). Catalysed by phosphoglucosamine mutase: EcolC_0524.
Step 3: alpha-D-Glucosamine 1-phosphate <=> N-Acetyl-alpha-D-glucosamine 1-phosphate. Acetyl-CoA + alpha-D-Glucosamine 1-phosphate <=> CoA + N-Acetyl-alpha-D-glucosamine 1-phosphate (R05332, EC 2.3.1.157). Catalysed by bifunctional UDP-N-acetylglucosamine pyrophosphorylase / glucosamine-1-phosphate N-acetyltransferase: EcolC_4264.
Step 4: N-Acetyl-alpha-D-glucosamine 1-phosphate <=> UDP-N-acetyl-alpha-D-glucosamine. UTP + N-Acetyl-alpha-D-glucosamine 1-phosphate <=> Diphosphate + UDP-N-acetyl-alpha-D-glucosamine (R00416, EC 2.7.7.23). Catalysed by bifunctional UDP-N-acetylglucosamine pyrophosphorylase / glucosamine-1-phosphate N-acetyltransferase: EcolC_4264.
Step 5: UDP-N-acetyl-alpha-D-glucosamine <=> UDP-N-acetyl-3-(1-carboxyvinyl)-D-glucosamine. Phosphoenolpyruvate + UDP-N-acetyl-alpha-D-glucosamine <=> UDP-N-acetyl-3-(1-carboxyvinyl)-D-glucosamine + Orthophosphate (R00660, EC 2.5.1.7). Catalysed by UDP-N-acetylglucosamine 1-carboxyvinyltransferase: EcolC_0511.
Step 6: UDP-N-acetyl-3-(1-carboxyvinyl)-D-glucosamine <=> UDP-N-acetylmuramate. UDP-N-acetylmuramate + NAD+ <=> UDP-N-acetyl-3-(1-carboxyvinyl)-D-glucosamine + NADH + H+ (R03191, EC 1.3.1.98). Catalysed by UDP-N-acetylmuramate dehydrogenase: EcolC_4048. Alternatively: UDP-N-acetylmuramate + NADP+ <=> UDP-N-acetyl-3-(1-carboxyvinyl)-D-glucosamine + NADPH + H+ (R03192, EC 1.3.1.98). Catalysed by UDP-N-acetylmuramate dehydrogenase: EcolC_4048.

[Tryptophan biosynthesis, chorismate => tryptophan (module M00023, complete in this genome)]
Step 1: Chorismate <=> Anthranilate. Chorismate + Ammonia <=> Anthranilate + Pyruvate + H2O (R00985, EC 4.1.3.27). Catalysed by anthranilate synthase component I: EcolC_2363; anthranilate synthase/phosphoribosyltransferase: EcolC_2364. Alternatively: Chorismate + L-Glutamine <=> Anthranilate + Pyruvate + L-Glutamate (R00986, EC 4.1.3.27). Catalysed by anthranilate synthase component I: EcolC_2363; anthranilate synthase/phosphoribosyltransferase: EcolC_2364.
Step 2: Anthranilate <=> N-(5-Phospho-D-ribosyl)anthranilate. N-(5-Phospho-D-ribosyl)anthranilate + Diphosphate <=> Anthranilate + 5-Phospho-alpha-D-ribose 1-diphosphate (R01073, EC 2.4.2.18). Catalysed by anthranilate synthase/phosphoribosyltransferase: EcolC_2364.
Step 3: N-(5-Phospho-D-ribosyl)anthranilate <=> 1-(2-Carboxyphenylamino)-1-deoxy-D-ribulose 5-phosphate (R03509, EC 5.3.1.24). Catalysed by indole-3-glycerol phosphate synthase / phosphoribosylanthranilate isomerase: EcolC_2365.
Step 4: 1-(2-Carboxyphenylamino)-1-deoxy-D-ribulose 5-phosphate <=> Indoleglycerol phosphate. 1-(2-Carboxyphenylamino)-1-deoxy-D-ribulose 5-phosphate <=> Indoleglycerol phosphate + CO2 + H2O (R03508, EC 4.1.1.48). Catalysed by indole-3-glycerol phosphate synthase / phosphoribosylanthranilate isomerase: EcolC_2365.
Step 5: Indoleglycerol phosphate <=> L-Tryptophan. L-Serine + Indoleglycerol phosphate <=> L-Tryptophan + D-Glyceraldehyde 3-phosphate + H2O (R02722, EC 4.2.1.20). Catalysed by tryptophan synthase alpha chain: EcolC_2367; tryptophan synthase beta chain: EcolC_2366.

[De novo pyrimidine biosynthesis, glutamine (+ PRPP) => UMP (module M00051, complete in this genome)]
Step 1: L-Glutamine <=> Carbamoyl phosphate. 2 ATP + L-Glutamine + HCO3- + H2O <=> 2 ADP + Orthophosphate + L-Glutamate + Carbamoyl phosphate (R00575, EC 6.3.5.5). Catalysed by carbamoyl-phosphate synthase large subunit: EcolC_3622; carbamoyl-phosphate synthase small subunit: EcolC_3623.
Step 2: Carbamoyl phosphate <=> N-Carbamoyl-L-aspartate. Carbamoyl phosphate + L-Aspartate <=> Orthophosphate + N-Carbamoyl-L-aspartate (R01397, EC 2.1.3.2). Catalysed by aspartate carbamoyltransferase catalytic subunit: EcolC_3766; aspartate carbamoyltransferase regulatory subunit: EcolC_3767.
Step 3: N-Carbamoyl-L-aspartate <=> (S)-Dihydroorotate. (S)-Dihydroorotate + H2O <=> N-Carbamoyl-L-aspartate (R01993, EC 3.5.2.3). Catalysed by dihydroorotase: EcolC_2538.
Step 4: (S)-Dihydroorotate <=> Orotate. (S)-Dihydroorotate + Quinone <=> Orotate + Hydroquinone (R01868, EC 1.3.5.2). Catalysed by dihydroorotate dehydrogenase: EcolC_2651.
Step 5: Orotate + 5-Phospho-alpha-D-ribose 1-diphosphate <=> Orotidine 5'-phosphate. Orotidine 5'-phosphate + Diphosphate <=> Orotate + 5-Phospho-alpha-D-ribose 1-diphosphate (R01870, EC 2.4.2.10). Catalysed by orotate phosphoribosyltransferase: EcolC_0069.
Step 6: Orotidine 5'-phosphate <=> UMP. Orotidine 5'-phosphate <=> UMP + CO2 (R00965, EC 4.1.1.23). Catalysed by orotidine-5'-phosphate decarboxylase: EcolC_2345.

[Glyoxylate cycle (module M00012, complete in this genome)]
Step 1: Acetyl-CoA + Oxaloacetate <=> Citrate. Reaction R00351 (EcolC_2935, EcolC_3292), as in step 1 of module M00009.
Step 2: Citrate <=> cis-Aconitate. Reaction R01325 (EcolC_3541, EcolC_2350), as in step 2 of module M00009.
Step 3: cis-Aconitate <=> Isocitrate. Reaction R01900 (EcolC_3541, EcolC_2350), as in step 2 of module M00009.
Step 4: Isocitrate <=> Glyoxylate. Isocitrate <=> Succinate + Glyoxylate (R00479, EC 4.1.3.1). Catalysed by isocitrate/methylisocitrate lyase: EcolC_4015.
Step 5: Acetyl-CoA + Glyoxylate <=> (S)-Malate. (S)-Malate + CoA <=> Acetyl-CoA + H2O + Glyoxylate (R00472, EC 2.3.3.9). Catalysed by malate synthase: EcolC_0725, EcolC_4016.
Step 6: (S)-Malate <=> Oxaloacetate. Reaction R00342 (EcolC_0470), as in step 10 of module M00009.

[Und-P-alpha-L-Ara4N biosynthesis, UDP-Glc => UDP-L-Ara4FN => Und-P-alpha-L-Ara4N (module M00761, complete in this genome)]
Step 1: UDP-glucose <=> UDP-glucuronate. UDP-glucose + H2O + 2 NAD+ <=> UDP-glucuronate + 2 NADH + 2 H+ (R00286, EC 1.1.1.22). Catalysed by UDPglucose 6-dehydrogenase: EcolC_1614.
Step 2: UDP-glucuronate <=> UDP-L-Ara4O. UDP-glucuronate + NAD+ <=> UDP-L-Ara4O + CO2 + NADH + H+ (R07658, EC 1.1.1.305). Catalysed by UDP-4-amino-4-deoxy-L-arabinose formyltransferase / UDP-glucuronic acid dehydrogenase (UDP-4-keto-hexauronic acid decarboxylating): EcolC_1394.
Step 3: UDP-L-Ara4O <=> UDP-L-Ara4N. UDP-L-Ara4O + L-Glutamate <=> UDP-L-Ara4N + 2-Oxoglutarate (R07659, EC 2.6.1.87). Catalysed by UDP-4-amino-4-deoxy-L-arabinose-oxoglutarate aminotransferase: EcolC_1396.
Step 4: UDP-L-Ara4N <=> UDP-L-Ara4FN. 10-Formyltetrahydrofolate + UDP-L-Ara4N <=> Tetrahydrofolate + UDP-L-Ara4FN (R07660, EC 2.1.2.13). Catalysed by UDP-4-amino-4-deoxy-L-arabinose formyltransferase / UDP-glucuronic acid dehydrogenase (UDP-4-keto-hexauronic acid decarboxylating): EcolC_1394.
Step 5: UDP-L-Ara4FN <=> Undecaprenyl phosphate alpha-L-Ara4FN. UDP-L-Ara4FN + di-trans,poly-cis-Undecaprenyl phosphate <=> Undecaprenyl phosphate alpha-L-Ara4FN + UDP (R07661, EC 2.4.2.53). Catalysed by undecaprenyl-phosphate 4-deoxy-4-formamido-L-arabinose transferase: EcolC_1395.
Step 6: Undecaprenyl phosphate alpha-L-Ara4FN <=> Undecaprenyl phosphate alpha-L-Ara4N. Undecaprenyl phosphate alpha-L-Ara4FN + H2O <=> Undecaprenyl phosphate alpha-L-Ara4N + Formate (R07662, EC 3.5.1.-). Catalysed by undecaprenyl phosphate-alpha-L-ara4FN deformylase: EcolC_1393.

[Pyrimidine deoxyribonucleotide biosynthesis, UDP => dTTP (module M00938, complete in this genome)]
Step 1: UDP <=> dUDP. Reaction R02018 (EcolC_1031, EcolC_1417, EcolC_1030, EcolC_1416), as in step 7 of module M00053.
Step 2: dUDP <=> dUTP. Reaction R02331 (EcolC_1159), as in step 8 of module M00053.
Step 3: dUTP <=> dUMP. dUTP + H2O <=> dUMP + Diphosphate (R02100, EC 3.6.1.23). Catalysed by dUTP diphosphatase: EcolC_0071.
Step 4: dUMP <=> dTMP. dUMP + 5,10-Methylenetetrahydrofolate <=> Dihydrofolate + dTMP (R02101, EC 2.1.1.45). Catalysed by thymidylate synthase: EcolC_0888.
Step 5: dTMP <=> dTDP. ATP + dTMP <=> ADP + dTDP (R02094, EC 2.7.4.9). Catalysed by dTMP kinase: EcolC_2503.
Step 6: dTDP <=> dTTP. ATP + dTDP <=> ADP + dTTP (R02093, EC 2.7.4.6). Catalysed by nucleoside-diphosphate kinase: EcolC_1159.

[Adenine ribonucleotide degradation, AMP => Urate (module M00958, complete in this genome)]
Step 1: AMP <=> IMP. Reaction R00181. No gene is listed for this step.
Step 2: IMP <=> Inosine. IMP + H2O <=> Inosine + Orthophosphate (R01126, EC 3.1.3.5, 3.1.3.-). Catalysed by 5'-nucleotidase: EcolC_2981; 5'/3'-nucleotidase: EcolC_0968; 5'-nucleotidase / UDP-sugar diphosphatase: EcolC_3136; GMP/IMP 5'-nucleotidase: EcolC_0314.
Step 3: From the substrate of step 1: AMP <=> Adenosine. AMP + H2O <=> Adenosine + Orthophosphate (R00183, EC 3.1.3.5). Catalysed by 5'-nucleotidase: EcolC_2981; 5'/3'-nucleotidase: EcolC_0968; 5'-nucleotidase / UDP-sugar diphosphatase: EcolC_3136.
Step 4: Adenosine <=> Inosine. Adenosine + H2O <=> Inosine + Ammonia (R01560, EC 3.5.4.4). Catalysed by adenosine deaminase: EcolC_2007; purine-nucleoside/S-methyl-5'-thioadenosine phosphorylase / adenosine deaminase: EcolC_1088.
Step 5: Inosine <=> Hypoxanthine. Inosine + Orthophosphate <=> Hypoxanthine + alpha-D-Ribose 1-phosphate (R01863, EC 2.4.2.1). Catalysed by purine-nucleoside phosphorylase: EcolC_3672; purine-nucleoside/S-methyl-5'-thioadenosine phosphorylase / adenosine deaminase: EcolC_1088; purine/pyrimidine-nucleoside phosphorylase: EcolC_3241.
Step 6: Hypoxanthine <=> Xanthine. Hypoxanthine + NAD+ + H2O <=> Xanthine + NADH + H+ (R01768, EC 1.17.1.4). Catalysed by xanthine dehydrogenase molybdenum-binding subunit: EcolC_0842; xanthine dehydrogenase YagR molybdenum-binding subunit: EcolC_3335; xanthine dehydrogenase YagS FAD-binding subunit: EcolC_3334; xanthine dehydrogenase FAD-binding subunit: EcolC_0841; xanthine dehydrogenase iron-sulfur-binding subunit: EcolC_0840; xanthine dehydrogenase YagT iron-sulfur-binding subunit: EcolC_3333.
Step 7: Xanthine <=> Urate. Xanthine + NAD+ + H2O <=> Urate + NADH + H+ (R02103, EC 1.17.1.4). Catalysed by xanthine dehydrogenase molybdenum-binding subunit: EcolC_0842; xanthine dehydrogenase YagR molybdenum-binding subunit: EcolC_3335; xanthine dehydrogenase YagS FAD-binding subunit: EcolC_3334; xanthine dehydrogenase FAD-binding subunit: EcolC_0841; xanthine dehydrogenase iron-sulfur-binding subunit: EcolC_0840; xanthine dehydrogenase YagT iron-sulfur-binding subunit: EcolC_3333.

[Ornithine biosynthesis, glutamate => ornithine (module M00028, complete in this genome)]
Step 1: L-Glutamate <=> N-Acetyl-L-glutamate. Acetyl-CoA + L-Glutamate <=> CoA + N-Acetyl-L-glutamate (R00259, EC 2.3.1.1). Catalysed by amino-acid N-acetyltransferase: EcolC_0897.
Step 2: N-Acetyl-L-glutamate <=> N-Acetyl-L-glutamate 5-phosphate. ATP + N-Acetyl-L-glutamate <=> ADP + N-Acetyl-L-glutamate 5-phosphate (R02649, EC 2.7.2.8). Catalysed by acetylglutamate kinase: EcolC_4057.
Step 3: N-Acetyl-L-glutamate 5-phosphate <=> N-Acetyl-L-glutamate 5-semialdehyde. N-Acetyl-L-glutamate 5-semialdehyde + Orthophosphate + NADP+ <=> N-Acetyl-L-glutamate 5-phosphate + NADPH + H+ (R03443, EC 1.2.1.38). Catalysed by N-acetyl-gamma-glutamyl-phosphate reductase: EcolC_4058.
Step 4: N-Acetyl-L-glutamate 5-semialdehyde <=> N-Acetylornithine. N-Acetylornithine + 2-Oxoglutarate <=> N-Acetyl-L-glutamate 5-semialdehyde + L-Glutamate (R02283, EC 2.6.1.11). Catalysed by acetylornithine/N-succinyldiaminopimelate aminotransferase: EcolC_0353.
Step 5: N-Acetylornithine <=> L-Ornithine. N-Acetylornithine + H2O <=> Acetate + L-Ornithine (R00669, EC 3.5.1.16). Catalysed by acetylornithine deacetylase: EcolC_4059.

[Guanine ribonucleotide biosynthesis, IMP => GDP,GTP (module M00050, complete in this genome)]
Step 1: IMP <=> Xanthosine 5'-phosphate. IMP + NAD+ + H2O <=> Xanthosine 5'-phosphate + NADH + H+ (R01130, EC 1.1.1.205). Catalysed by IMP dehydrogenase: EcolC_1169.
Step 2: Xanthosine 5'-phosphate <=> GMP. ATP + Xanthosine 5'-phosphate + Ammonia <=> AMP + Diphosphate + GMP (R01230, EC 6.3.5.2). Catalysed by GMP synthase (glutamine-hydrolysing): EcolC_1170. Alternatively: ATP + Xanthosine 5'-phosphate + L-Glutamine + H2O <=> AMP + Diphosphate + GMP + L-Glutamate (R01231, EC 6.3.5.2). Catalysed by GMP synthase (glutamine-hydrolysing): EcolC_1170.
Step 3: GMP <=> GDP. ATP + GMP <=> ADP + GDP (R00332, EC 2.7.4.8). Catalysed by guanylate kinase: EcolC_0063.
Step 4: GDP <=> GTP. ATP + GDP <=> ADP + GTP (R00330, EC 2.7.4.6). Catalysed by nucleoside-diphosphate kinase: EcolC_1159.

[Pyrimidine ribonucleotide biosynthesis, UMP => UDP/UTP,CDP/CTP (module M00052, complete in this genome)]
Step 1: UMP <=> UDP. ATP + UMP <=> ADP + UDP (R00158, EC 2.7.4.22). Catalysed by uridylate kinase: EcolC_3489.
Step 2: UDP <=> UTP. ATP + UDP <=> ADP + UTP (R00156, EC 2.7.4.6). Catalysed by nucleoside-diphosphate kinase: EcolC_1159.
Step 3: UTP <=> CTP. ATP + UTP + Ammonia <=> ADP + Orthophosphate + CTP (R00571, EC 6.3.4.2). Catalysed by CTP synthase: EcolC_0932. Alternatively: ATP + UTP + L-Glutamine + H2O <=> ADP + Orthophosphate + CTP + L-Glutamate (R00573, EC 6.3.4.2). Catalysed by CTP synthase: EcolC_0932.
Step 4: CTP <=> CDP. ATP + CDP <=> ADP + CTP (R00570, EC 2.7.4.6). Catalysed by nucleoside-diphosphate kinase: EcolC_1159.

[GABA biosynthesis, prokaryotes, putrescine => GABA (module M00136, complete in this genome)]
Step 1: Putrescine <=> gamma-L-Glutamylputrescine. ATP + L-Glutamate + Putrescine <=> ADP + Orthophosphate + gamma-L-Glutamylputrescine (R07414, EC 6.3.1.11). Catalysed by gamma-glutamylputrescine synthase: EcolC_2328.
Step 2: gamma-L-Glutamylputrescine <=> gamma-Glutamyl-gamma-aminobutyraldehyde. gamma-L-Glutamylputrescine + H2O + Oxygen <=> gamma-Glutamyl-gamma-aminobutyraldehyde + Ammonia + Hydrogen peroxide (R07415, EC 1.4.3.-). Catalysed by gamma-glutamylputrescine oxidase: EcolC_2324.
Step 3: gamma-Glutamyl-gamma-aminobutyraldehyde <=> 4-(L-gamma-Glutamylamino)butanoate. gamma-Glutamyl-gamma-aminobutyraldehyde + NAD+ + H2O <=> 4-(L-gamma-Glutamylamino)butanoate + NADH + H+ (R07417, EC 1.2.1.99). Catalysed by 4-(gamma-glutamylamino)butanal dehydrogenase: EcolC_2325. Alternatively: gamma-Glutamyl-gamma-aminobutyraldehyde + NADP+ + H2O <=> 4-(L-gamma-Glutamylamino)butanoate + NADPH + H+ (R07418, EC 1.2.1.99). Catalysed by 4-(gamma-glutamylamino)butanal dehydrogenase: EcolC_2325.
Step 4: 4-(L-gamma-Glutamylamino)butanoate <=> 4-Aminobutanoate. 4-(L-gamma-Glutamylamino)butanoate + H2O <=> 4-Aminobutanoate + L-Glutamate (R07419, EC 3.5.1.94). Catalysed by gamma-glutamyl-gamma-aminobutyrate hydrolase: EcolC_2327.

[Glucuronate degradation, glucuronate => pyruvate + glyceraldehyde-3P (module M00061, complete in this genome)]
Step 1: D-Glucuronate <=> D-Fructuronate (R01482, EC 5.3.1.12). Catalysed by glucuronate isomerase: EcolC_0608.
Step 2: D-Fructuronate <=> D-Mannonate. D-Mannonate + NAD+ <=> D-Fructuronate + NADH + H+ (R02454, EC 1.1.1.57). Catalysed by fructuronate reductase: EcolC_2116, EcolC_3741.
Step 3: D-Mannonate <=> 2-Dehydro-3-deoxy-D-gluconate. D-Mannonate <=> 2-Dehydro-3-deoxy-D-gluconate + H2O (R05606, EC 4.2.1.8). Catalysed by mannonate dehydratase: EcolC_3742; mannonate dehydratase: EcolC_2049.
Step 4: 2-Dehydro-3-deoxy-D-gluconate <=> 2-Dehydro-3-deoxy-6-phospho-D-gluconate. ATP + 2-Dehydro-3-deoxy-D-gluconate <=> ADP + 2-Dehydro-3-deoxy-6-phospho-D-gluconate (R01541, EC 2.7.1.45). Catalysed by 2-dehydro-3-deoxygluconokinase: EcolC_0191.
Step 5: 2-Dehydro-3-deoxy-6-phospho-D-gluconate <=> Pyruvate + D-Glyceraldehyde 3-phosphate. 2-Dehydro-3-deoxy-6-phospho-D-gluconate <=> D-Glyceraldehyde 3-phosphate + Pyruvate (R05605, EC 4.1.2.14). Catalysed by 2-dehydro-3-deoxyphosphogluconate aldolase / (4S)-4-hydroxy-2-oxoglutarate aldolase: EcolC_1782.

[ADP-LDmanHep biosynthesis, sedoheptulose-7P => ADP-LDmanHep (module M00064, complete in this genome)]
Step 1: Sedoheptulose 7-phosphate <=> D-glycero-beta-D-manno-Heptose 7-phosphate (R05645, EC 5.3.1.28). Catalysed by D-sedoheptulose 7-phosphate isomerase: EcolC_3398.
Step 2: D-glycero-beta-D-manno-Heptose 7-phosphate <=> D-glycero-beta-D-manno-Heptose 1,7-bisphosphate. ATP + D-glycero-beta-D-manno-Heptose 7-phosphate <=> ADP + D-glycero-beta-D-manno-Heptose 1,7-bisphosphate (R05646, EC 2.7.1.167). Catalysed by D-beta-D-heptose 7-phosphate kinase / D-beta-D-heptose 1-phosphate adenosyltransferase: EcolC_0647.
Step 3: D-glycero-beta-D-manno-Heptose 1,7-bisphosphate <=> D-glycero-beta-D-manno-Heptose 1-phosphate. D-glycero-beta-D-manno-Heptose 1,7-bisphosphate + H2O <=> D-glycero-beta-D-manno-Heptose 1-phosphate + Orthophosphate (R05647, EC 3.1.3.82). Catalysed by D-glycero-D-manno-heptose 1,7-bisphosphate phosphatase: EcolC_3459.
Step 4: D-glycero-beta-D-manno-Heptose 1-phosphate <=> ADP-D-glycero-beta-D-manno-heptose. ATP + D-glycero-beta-D-manno-Heptose 1-phosphate <=> Diphosphate + ADP-D-glycero-beta-D-manno-heptose (R05644, EC 2.7.7.70). Catalysed by D-beta-D-heptose 7-phosphate kinase / D-beta-D-heptose 1-phosphate adenosyltransferase: EcolC_0647.
Step 5: ADP-D-glycero-beta-D-manno-heptose <=> ADP-L-glycero-beta-D-manno-heptose (R05176, EC 5.1.3.20). Catalysed by ADP-L-glycero-D-manno-heptose 6-epimerase: EcolC_0090.

[NAD biosynthesis, aspartate => quinolinate => NAD (module M00115, complete in this genome)]
Step 1: L-Aspartate <=> Iminoaspartate. L-Aspartate + Oxygen <=> Iminoaspartate + Hydrogen peroxide (R00481, EC 1.4.3.16). Catalysed by L-aspartate oxidase: EcolC_1103.
Step 2: Iminoaspartate <=> Quinolinate. Quinolinate + 2 H2O + Orthophosphate <=> Iminoaspartate + Glycerone phosphate (R04292, EC 2.5.1.72). Catalysed by quinolinate synthase: EcolC_2912.
Step 3: Quinolinate <=> Nicotinate D-ribonucleotide. Nicotinate D-ribonucleotide + Diphosphate + CO2 <=> Quinolinate + 5-Phospho-alpha-D-ribose 1-diphosphate (R03348, EC 2.4.2.19). Catalysed by nicotinate-nucleotide pyrophosphorylase (carboxylating): EcolC_3550.
Step 4: Nicotinate D-ribonucleotide <=> Deamino-NAD+. ATP + Nicotinate D-ribonucleotide <=> Diphosphate + Deamino-NAD+ (R03005, EC 2.7.7.1, 2.7.7.18). Catalysed by nicotinate-nucleotide adenylyltransferase: EcolC_3006; HTH-type transcriptional regulator, transcriptional repressor of NAD biosynthesis genes: EcolC_3666.
Step 5: Deamino-NAD+ <=> NAD+. ATP + Deamino-NAD+ + Ammonia <=> AMP + Diphosphate + NAD+ (R00189, EC 6.3.1.5). Catalysed by NAD+ synthase: EcolC_1892.

[Pantothenate biosynthesis, valine/L-aspartate => pantothenate (module M00119, complete in this genome)]
Step 1: L-Valine <=> 3-Methyl-2-oxobutanoic acid. Reaction R01214 (EcolC_4232), as in step 5 of module M00019.
Step 2: 3-Methyl-2-oxobutanoic acid <=> 2-Dehydropantoate. 5,10-Methylenetetrahydrofolate + 3-Methyl-2-oxobutanoic acid + H2O <=> Tetrahydrofolate + 2-Dehydropantoate (R01226, EC 2.1.2.11). Catalysed by 3-methyl-2-oxobutanoate hydroxymethyltransferase: EcolC_3525.
Step 3: 2-Dehydropantoate <=> (R)-Pantoate. (R)-Pantoate + NADP+ <=> 2-Dehydropantoate + NADPH + H+ (R02472, EC 1.1.1.169). Catalysed by 2-dehydropantoate 2-reductase: EcolC_3208.
Step 4: New starting compound: L-Aspartate <=> beta-Alanine. L-Aspartate <=> beta-Alanine + CO2 (R00489, EC 4.1.1.11, 4.1.1.15). Catalysed by aspartate 1-decarboxylase: EcolC_3528; glutamate decarboxylase: EcolC_0200, EcolC_2164.
Step 5: (R)-Pantoate + beta-Alanine <=> Pantothenate. ATP + (R)-Pantoate + beta-Alanine <=> AMP + Diphosphate + Pantothenate (R02473, EC 6.3.2.1). Catalysed by pantoate--beta-alanine ligase: EcolC_3526.

[Coenzyme A biosynthesis, pantothenate => CoA (module M00120, complete in this genome)]
Step 1: Pantothenate <=> D-4'-Phosphopantothenate. ATP + Pantothenate <=> ADP + D-4'-Phosphopantothenate (R03018, EC 2.7.1.33). Catalysed by type I pantothenate kinase: EcolC_4046.
Step 2: D-4'-Phosphopantothenate <=> (R)-4'-Phosphopantothenoyl-L-cysteine. CTP + D-4'-Phosphopantothenate + L-Cysteine <=> CMP + Diphosphate + (R)-4'-Phosphopantothenoyl-L-cysteine (R04231, EC 6.3.2.5). Catalysed by phosphopantothenoylcysteine decarboxylase / phosphopantothenate---cysteine ligase: EcolC_0072.
Step 3: (R)-4'-Phosphopantothenoyl-L-cysteine <=> Pantetheine 4'-phosphate. (R)-4'-Phosphopantothenoyl-L-cysteine <=> Pantetheine 4'-phosphate + CO2 (R03269, EC 4.1.1.36). Catalysed by phosphopantothenoylcysteine decarboxylase / phosphopantothenate---cysteine ligase: EcolC_0072.
Step 4: Pantetheine 4'-phosphate <=> Dephospho-CoA. ATP + Pantetheine 4'-phosphate <=> Diphosphate + Dephospho-CoA (R03035, EC 2.7.7.3). Catalysed by pantetheine-phosphate adenylyltransferase: EcolC_0077.
Step 5: Dephospho-CoA <=> CoA. ATP + Dephospho-CoA <=> ADP + CoA (R00130, EC 2.7.1.24). Catalysed by dephospho-CoA kinase: EcolC_3555.

[Biotin biosynthesis, pimeloyl-ACP/CoA => biotin (module M00123, complete in this genome)]
Step 1: Pimeloyl-[acyl-carrier protein] <=> 8-Amino-7-oxononanoate. Pimeloyl-[acyl-carrier protein] + L-Alanine <=> 8-Amino-7-oxononanoate + Acyl-carrier protein + CO2 (R10124, EC 2.3.1.47). Catalysed by 8-amino-7-oxononanoate synthase: EcolC_2867.
Step 2: New starting compound: Pimeloyl-CoA <=> 8-Amino-7-oxononanoate. Pimeloyl-CoA + L-Alanine <=> 8-Amino-7-oxononanoate + CoA + CO2 (R03210, EC 2.3.1.47). Catalysed by 8-amino-7-oxononanoate synthase: EcolC_2867.
Step 3: 8-Amino-7-oxononanoate <=> 7,8-Diaminononanoate. S-Adenosyl-L-methionine + 8-Amino-7-oxononanoate <=> S-Adenosyl-4-methylthio-2-oxobutanoate + 7,8-Diaminononanoate (R03231, EC 2.6.1.62). Catalysed by adenosylmethionine---8-amino-7-oxononanoate aminotransferase: EcolC_2869.
Step 4: 7,8-Diaminononanoate <=> Dethiobiotin. ATP + 7,8-Diaminononanoate + CO2 <=> ADP + Orthophosphate + Dethiobiotin (R03182, EC 6.3.3.3). Catalysed by dethiobiotin synthetase: EcolC_2037, EcolC_2865.
Step 5: Dethiobiotin <=> Biotin. Dethiobiotin + Sulfur donor + 2 S-Adenosyl-L-methionine + 2 e- + 2 H+ <=> Biotin + 2 L-Methionine + 2 5'-Deoxyadenosine (R01078, EC 2.8.1.6). Catalysed by biotin synthase: EcolC_2868.

[Homoprotocatechuate degradation, homoprotocatechuate => 2-oxohept-3-enedioate (module M00533, complete in this genome)]
Step 1: 3,4-Dihydroxyphenylacetate <=> 2-Hydroxy-5-carboxymethylmuconate semialdehyde. 3,4-Dihydroxyphenylacetate + Oxygen <=> 2-Hydroxy-5-carboxymethylmuconate semialdehyde (R03303, EC 1.13.11.15). Catalysed by 3,4-dihydroxyphenylacetate 2,3-dioxygenase: EcolC_3704.
Step 2: 2-Hydroxy-5-carboxymethylmuconate semialdehyde <=> 5-Carboxymethyl-2-hydroxymuconate. 2-Hydroxy-5-carboxymethylmuconate semialdehyde + NAD+ + H2O <=> 5-Carboxymethyl-2-hydroxymuconate + NADH + H+ (R04418, EC 1.2.1.60). Catalysed by 5-carboxymethyl-2-hydroxymuconic-semialdehyde dehydrogenase: EcolC_3703.
Step 3: 5-Carboxymethyl-2-hydroxymuconate <=> 5-Carboxy-2-oxohept-3-enedioate (R04379, EC 5.3.3.10). Catalysed by 5-carboxymethyl-2-hydroxymuconate isomerase: EcolC_3705.
Step 4: 5-Carboxy-2-oxohept-3-enedioate <=> 2-Hydroxyhepta-2,4-dienedioate. 5-Carboxy-2-oxohept-3-enedioate <=> 2-Hydroxyhepta-2,4-dienedioate + CO2 (R04380, EC 4.1.1.68). Catalysed by 5-oxopent-3-ene-1,2,5-tricarboxylate decarboxylase / 2-hydroxyhepta-2,4-diene-1,7-dioate isomerase: EcolC_3702.
Step 5: 2-Hydroxyhepta-2,4-dienedioate <=> 2-Oxohept-3-enedioate. 2-Oxohept-3-enedioate <=> 2-Hydroxyhepta-2,4-dienedioate (R04134, EC 5.3.3.-). Catalysed by 5-oxopent-3-ene-1,2,5-tricarboxylate decarboxylase / 2-hydroxyhepta-2,4-diene-1,7-dioate isomerase: EcolC_3702.

[Ascorbate degradation, ascorbate => D-xylulose-5P (module M00550, complete in this genome)]
Step 1: Ascorbate <=> L-Ascorbate 6-phosphate. Protein N(pi)-phospho-L-histidine + Ascorbate <=> Protein histidine + L-Ascorbate 6-phosphate (R07671, EC 2.7.1.194). Catalysed by ascorbate PTS system EIIA or EIIAB component: EcolC_3818; ascorbate PTS system EIIB component: EcolC_3819; ascorbate PTS system EIIC component: EcolC_3820.
Step 2: L-Ascorbate 6-phosphate <=> 3-Dehydro-L-gulonate 6-phosphate. L-Ascorbate 6-phosphate + H2O <=> 3-Dehydro-L-gulonate 6-phosphate (R07677, EC 3.1.1.-). Catalysed by L-ascorbate 6-phosphate lactonase: EcolC_3821.
Step 3: 3-Dehydro-L-gulonate 6-phosphate <=> L-Xylulose 5-phosphate. 3-Dehydro-L-gulonate 6-phosphate + H+ <=> L-Xylulose 5-phosphate + CO2 (R07125, EC 4.1.1.85). Catalysed by 3-dehydro-L-gulonate-6-phosphate decarboxylase: EcolC_0133, EcolC_3817.
Step 4: L-Xylulose 5-phosphate <=> L-Ribulose 5-phosphate. L-Ribulose 5-phosphate <=> L-Xylulose 5-phosphate (R03244, EC 5.1.3.22). Catalysed by L-ribulose-5-phosphate 3-epimerase: EcolC_0132, EcolC_3816.
Step 5: L-Ribulose 5-phosphate <=> D-Xylulose 5-phosphate (R05850, EC 5.1.3.4). Catalysed by L-ribulose-5-phosphate 4-epimerase: EcolC_0131, EcolC_3596, EcolC_3815.

[Galactonate degradation, De Ley-Doudoroff pathway, galactonate => glycerate-3P (module M00552, complete in this genome)]
Step 1: D-Galactonate <=> 2-Dehydro-3-deoxy-D-galactonate. D-Galactonate <=> 2-Dehydro-3-deoxy-D-galactonate + H2O (R03033, EC 4.2.1.6). Catalysed by galactonate dehydratase: EcolC_0011.
Step 2: 2-Dehydro-3-deoxy-D-galactonate <=> 2-Dehydro-3-deoxy-6-phospho-D-galactonate. ATP + 2-Dehydro-3-deoxy-D-galactonate <=> ADP + 2-Dehydro-3-deoxy-6-phospho-D-galactonate (R03387, EC 2.7.1.58). Catalysed by 2-dehydro-3-deoxygalactonokinase: EcolC_0009.
Step 3: 2-Dehydro-3-deoxy-6-phospho-D-galactonate <=> D-Glyceraldehyde 3-phosphate. 2-Dehydro-3-deoxy-6-phospho-D-galactonate <=> Pyruvate + D-Glyceraldehyde 3-phosphate (R01064, EC 4.1.2.21). Catalysed by 2-dehydro-3-deoxyphosphogalactonate aldolase: EcolC_0010.
Step 4: D-Glyceraldehyde 3-phosphate <=> 3-Phospho-D-glyceroyl phosphate. Reaction R01061 (EcolC_1853, EcolC_2242), as in step 6 of module M00001.
Step 5: 3-Phospho-D-glyceroyl phosphate <=> 3-Phospho-D-glycerate. Reaction R01512 (EcolC_0784), as in step 7 of module M00001.

[Dissimilatory nitrate reduction, nitrate => ammonia (module M00530, complete in this genome)]
Step 1: Nitrate <=> Nitrite. Nitrite + Acceptor + H2O <=> Nitrate + Reduced acceptor (R00798, EC 1.7.99.-). Catalysed by nitrate reductase / nitrite oxidoreductase, alpha subunit: EcolC_2188, EcolC_2399; nitrate reductase / nitrite oxidoreductase, beta subunit: EcolC_2189, EcolC_2398; nitrate reductase gamma subunit: EcolC_2191, EcolC_2396; nitrate reductase (cytochrome): EcolC_1444; nitrate reductase (cytochrome), electron transfer subunit: EcolC_1447. Alternatively: Nitrate + Hydroquinone <=> Nitrite + Quinone + H2O (R09497, EC 1.7.5.1). Catalysed by nitrate reductase / nitrite oxidoreductase, alpha subunit: EcolC_2188, EcolC_2399; nitrate reductase / nitrite oxidoreductase, beta subunit: EcolC_2189, EcolC_2398; nitrate reductase gamma subunit: EcolC_2191, EcolC_2396. Alternatively: 2 Ferrocytochrome + Nitrate <=> 2 Ferricytochrome + Nitrite + H2O (R03071, EC 1.9.6.1). Catalysed by nitrate reductase (cytochrome): EcolC_1444.
Step 2: Nitrite <=> Ammonia. Ammonia + 3 NAD+ + 2 H2O <=> Nitrite + 3 NADH + 3 H+ (R00787, EC 1.7.1.15). Catalysed by nitrite reductase (NADH) large subunit: EcolC_0347; nitrite reductase (NADH) small subunit: EcolC_0346. Alternatively: Ammonia + 2 H2O + 6 Ferricytochrome c <=> Nitrite + 6 Ferrocytochrome c + 6 H+ (R05712, EC 1.7.2.2). Catalysed by nitrite reductase (cytochrome c-552): EcolC_3957.

[Galacturonate degradation, bacteria, galacturonate => pyruvate + glyceraldehyde-3P (module M00631, complete in this genome)]
Step 1: D-Galacturonate <=> D-Tagaturonate (R01983, EC 5.3.1.12). Catalysed by glucuronate isomerase: EcolC_0608.
Step 2: D-Tagaturonate <=> D-Altronate. D-Altronate + NAD+ <=> D-Tagaturonate + NADH + H+ (R02555, EC 1.1.1.58). Catalysed by tagaturonate reductase: EcolC_2137.
Step 3: D-Altronate <=> 2-Dehydro-3-deoxy-D-gluconate. D-Altronate <=> 2-Dehydro-3-deoxy-D-gluconate + H2O (R01540, EC 4.2.1.7). Catalysed by altronate hydrolase: EcolC_0609.
Step 4: 2-Dehydro-3-deoxy-D-gluconate <=> 2-Dehydro-3-deoxy-6-phospho-D-gluconate. Reaction R01541 (EcolC_0191), as in step 4 of module M00061.
Step 5: 2-Dehydro-3-deoxy-6-phospho-D-gluconate <=> Pyruvate + D-Glyceraldehyde 3-phosphate. Reaction R05605 (EcolC_1782), as in step 5 of module M00061.

[Arginine succinyltransferase pathway, arginine => glutamate (module M00879, complete in this genome)]
Step 1: L-Arginine <=> N2-Succinyl-L-arginine. Succinyl-CoA + L-Arginine <=> CoA + N2-Succinyl-L-arginine (R00832, EC 2.3.1.109). Catalysed by arginine N-succinyltransferase: EcolC_1885.
Step 2: N2-Succinyl-L-arginine <=> N2-Succinyl-L-ornithine. N2-Succinyl-L-arginine + 2 H2O <=> N2-Succinyl-L-ornithine + CO2 + 2 Ammonia (R04189, EC 3.5.3.23). Catalysed by succinylarginine dihydrolase: EcolC_1887.
Step 3: N2-Succinyl-L-ornithine <=> N-Succinyl-L-glutamate 5-semialdehyde. N2-Succinyl-L-ornithine + 2-Oxoglutarate <=> N-Succinyl-L-glutamate 5-semialdehyde + L-Glutamate (R04217, EC 2.6.1.81). Catalysed by succinylornithine aminotransferase: EcolC_1884.
Step 4: N-Succinyl-L-glutamate 5-semialdehyde <=> N-Succinyl-L-glutamate. N-Succinyl-L-glutamate 5-semialdehyde + NAD+ + H2O <=> N-Succinyl-L-glutamate + NADH + H+ (R05049, EC 1.2.1.71). Catalysed by succinylglutamic semialdehyde dehydrogenase: EcolC_1886.
Step 5: N-Succinyl-L-glutamate <=> L-Glutamate. N-Succinyl-L-glutamate + H2O <=> L-Glutamate + Succinate (R00411, EC 3.5.1.96). Catalysed by succinylglutamate desuccinylase: EcolC_1888.

[Molybdenum cofactor biosynthesis, GTP => molybdenum cofactor (module M00880, complete in this genome)]
Step 1: GTP <=> (8S)-3',8-Cyclo-7,8-dihydroguanosine 5'-triphosphate. GTP + S-Adenosyl-L-methionine + Reduced acceptor <=> (8S)-3',8-Cyclo-7,8-dihydroguanosine 5'-triphosphate + 5'-Deoxyadenosine + L-Methionine + Acceptor (R09394, EC 4.1.99.22). Catalysed by GTP 3',8-cyclase: EcolC_2862.
